# Ribosome - Bacillus anthracis Sterne
KEGG pathway bat03010
Organism: Bacillus anthracis Sterne (Prokaryotes > Bacteria > Bacilli > Bacillus)
Genes are placed on KEGG's reference pathway by orthology. The organism may not use every step.
Class: Genetic Information Processing > Translation

[Genes]
BAS1408: ribosomal protein S1 [K02945]
BAS3678: ribosomal protein S2 [K02967]
BAS0116: ribosomal protein S3 [K02982]
BAS4554: ribosomal protein S4 [K02986]
BAS0127: ribosomal protein S5 [K02988]
BAS5327: ribosomal protein S6 [K02990]
BAS0106: ribosomal protein S7 [K02992]
BAS0124: ribosomal protein S8 [K02994]
BAS0144: ribosomal protein S9 [K02996]
BAS0109: ribosomal protein S10 [K02946]
BAS0136: ribosomal protein S11 [K02948]
BAS0105: ribosomal protein S12 [K02950]
BAS0135: ribosomal protein S13 [K02952]
BAS0123: ribosomal protein S14 [K02954]
BAS3659: ribosomal protein S15 [K02956]
BAS3695: ribosomal protein S16 [K02959]
BAS0119: ribosomal protein S17 [K02961]
BAS5325: ribosomal protein S18 [K02963]
BAS0114: ribosomal protein S19 [K02965]
BAS4221: ribosomal protein S20 [K02968]
BAS4208: ribosomal protein S21 [K02970]
BAS0098: ribosomal protein L1 [K02863]
BAS0113: ribosomal protein L2 [K02886]
BAS0110: ribosomal protein L3 [K02906]
BAS0111: ribosomal protein L4 [K02926]
BAS0122: ribosomal protein L5 [K02931]
BAS0125: ribosomal protein L6 [K02933]
BAS0100: ribosomal protein L7/L12 [K02935]
BAS5322: ribosomal protein L9 [K02939]
BAS0099: ribosomal protein L10 [K02864]
BAS0097: ribosomal protein L11 [K02867]
BAS0143: ribosomal protein L13 [K02871]
BAS0120: ribosomal protein L14 [K02874]
BAS0129: ribosomal protein L15 [K02876]
BAS0117: ribosomal protein L16 [K02878]
BAS0138: ribosomal protein L17 [K02879]
BAS0126: ribosomal protein L18 [K02881]
BAS3691: ribosomal protein L19 [K02884]
BAS4469: ribosomal protein L20 [K02887]
BAS4342: ribosomal protein L21 [K02888]
BAS0115: ribosomal protein L22 [K02890]
BAS0112: ribosomal protein L23 [K02892]
BAS0121: ribosomal protein L24 [K02895]
BAS4340: ribosomal protein L27 [K02899]
BAS3709: ribosomal protein L28 [K02902]
BAS0118: ribosomal protein L29 [K02904]
BAS0128: ribosomal protein L30 [K02907]
BAS5180: ribosomal protein L31 [K02909]
BAS3774: ribosomal protein L32 [K02911]
BAS0094: ribosomal protein L33 [K02913]
BAS4168: ribosomal protein L33 [K02913]
BAS4240: ribosomal protein L33 [K02913]
BAS5341: ribosomal protein L34 [K02914]
BAS4470: ribosomal protein L35 [K02916]
BAS0134: ribosomal protein L36 [K02919]
BAS0104: ribosomal protein L7A family [K07590]
rRNA-16s-1: 16S ribosomal RNA [K01977]
rRNA-16s-10: 16S ribosomal RNA [K01977]
rRNA-16s-11: 16S ribosomal RNA [K01977]
rRNA-16s-2: 16S ribosomal RNA [K01977]
rRNA-16s-3: 16S ribosomal RNA [K01977]
rRNA-16s-4: 16S ribosomal RNA [K01977]
rRNA-16s-5: 16S ribosomal RNA [K01977]
rRNA-16s-6: 16S ribosomal RNA [K01977]
rRNA-16s-7: 16S ribosomal RNA [K01977]
rRNA-16s-8: 16S ribosomal RNA [K01977]
rRNA-16s-9: 16S ribosomal RNA [K01977]
rRNA-23s-1: 23S ribosomal RNA [K01980]
rRNA-23s-10: 23S ribosomal RNA [K01980]
rRNA-23s-11: 23S ribosomal RNA [K01980]
rRNA-23s-2: 23S ribosomal RNA [K01980]
rRNA-23s-3: 23S ribosomal RNA [K01980]
rRNA-23s-4: 23S ribosomal RNA [K01980]
rRNA-23s-5: 23S ribosomal RNA [K01980]
rRNA-23s-6: 23S ribosomal RNA [K01980]
rRNA-23s-7: 23S ribosomal RNA [K01980]
rRNA-23s-8: 23S ribosomal RNA [K01980]
rRNA-23s-9: 23S ribosomal RNA [K01980]
rRNA-5s-1: 5S ribosomal RNA [K01985]
rRNA-5s-10: 5S ribosomal RNA [K01985]
rRNA-5s-11: 5S ribosomal RNA [K01985]
rRNA-5s-2: 5S ribosomal RNA [K01985]
rRNA-5s-3: 5S ribosomal RNA [K01985]
rRNA-5s-4: 5S ribosomal RNA [K01985]
rRNA-5s-5: 5S ribosomal RNA [K01985]
rRNA-5s-6: 5S ribosomal RNA [K01985]
rRNA-5s-7: 5S ribosomal RNA [K01985]
rRNA-5s-8: 5S ribosomal RNA [K01985]
rRNA-5s-9: 5S ribosomal RNA [K01985]
